One subsystem of cleanWorkspace (franciscozorrilla/Chalmers-iGEM2018), a genome-scale metabolic model of an organism or community that the file does not name: 6 reactions.

1. Nalpha-(beta-alanyl)-L-histidine hydrolase, EC 3.4.13.3, 3.4.13.20
   H2O + Carnosine -> beta-Alanine + L-Histidine  (system)

2. S-adenosyl-L-methionine:L-histidine N-methyltransferase, EC 2.1.1.-
   S-Adenosyl-L-methionine + L-Histidine -> S-Adenosyl-L-homocysteine + 1-Methylhistidine  (system)

3. L-histidine ammonia-lyase (urocanate-forming), EC 4.3.1.3
   L-Histidine <-> Ammonium + Urocanate  (system)

4. 5-Formiminotetrahydrofolate:L-glutamate N-formiminotransferase, EC 2.1.2.5
   L-Glutamate + 5-Formiminotetrahydrofolate <-> Tetrahydrofolate + N-Formimino-L-glutamate  (system)

5. 4-imidazolone-5-propanoate amidohydrolase, EC 3.5.2.7
   H2O + 4-Imidazolone-5-propanoate -> N-Formimino-L-glutamate  (system)

6. 4,5-Dihydro-4-oxo-5-imidazolepropanoate hydro-lyase, EC 4.2.1.49
   4-Imidazolone-5-propanoate -> H2O + Urocanate  (system)

Subsystem: Histidine metabolism